98672.5 (emmamglass/ProbioticsAndWomensHealth): Histidine metabolism
Organism: Arthrobacter luteolus
15 reactions and 23 genes.
The model file names no subsystems; reactions are grouped by the subsystem or pathway that their identifiers have in BiGG, VMH, KEGG or MetaCyc, so a group may be only a fragment of its pathway.
Identifiers like bbac:EP01_09765 are KEGG genes, often of other species, which seem to stand in for this genome's matching genes.

- 4-Imidazolone-5-propanoate + H2O => N-Formimino-L-glutamate in the cytosol. 4-imidazolone-5-propanoate amidohydrolase (EC 3.5.2.7), encoded by bbac:EP01_09765 or dmi:Desmer_4043 or ster:AOA14_10985 or byi:BYI23_B009270 or acry:AC20117_16265.
- H2O + N-Formimino-L-glutamate <=> N-Formyl-L-glutamate + NH3 in the cytosol. N-Formimino-L-glutamate iminohydrolase (EC 3.5.3.13), encoded by mym:A176_005959.
- 4-Imidazolone-5-propanoate <=> Urocanate + H2O in the cytosol. 4,5-Dihydro-4-oxo-5-imidazolepropanoate hydro-lyase (EC 4.2.1.49), encoded by rsa:RSal33209_1322.
- ATP + PRPP => PPi + H+ + Phosphoribosyl-ATP in the cytosol. Phosphoribosyladenosine Triphosphate:Pyrophosphate Phosphoribosyltransferase (EC 2.4.2.17), encoded by acry:AC20117_17870.
- Phosphoribosyl-ATP + H2O => Phosphoribosyl-AMP + PPi + 2 H+ in the cytosol. Phosphoribosyl-Atp Pyrophosphatase (EC 3.6.1.31), encoded by arn:CGK93_09605.
- H2O + Phosphoribosyl-AMP <=> phosphoribosylformiminoaicar-phosphate in the cytosol. 1-(5-phospho-D-ribosyl)-AMP 1,6-hydrolase (EC 3.5.4.19), encoded by iva:Isova_1456.
- phosphoribosylformiminoaicar-phosphate <=> phosphoribulosylformimino-AICAR-phosphate in the cytosol. 1-(5-Phosphoribosyl)-5-[(5-Phosphoribosylamino)Methylideneamino]Imidazole-4-Carboxamide Ketol-Isomerase (EC 5.3.1.16), encoded by dku:Desku_1689.
- L-Glutamine + phosphoribulosylformimino-AICAR-phosphate => D-erythro-imidazol-glycerol-phosphate + L-Glutamate + H+ + AICAR in the cytosol. GLUTAMIDOTRANS-RXN (EC 2.4.2.-, 4.1.3.-, 4.3.2.10), encoded by acry:AC20117_17875 or acry:AC20117_16850.
- imidazole acetol-phosphate + L-Glutamate <=> L-histidinol-phosphate + 2-Oxoglutarate in the cytosol. 5-Amino-2-oxopentanoate:2-oxoglutarate aminotransferase (EC 2.6.1.9), encoded by aru:ASPU41_05125 or art:Arth_1470.
- H2O + L-histidinol-phosphate => L-Histidinol + Phosphate in the cytosol. HISTIDPHOS-RXN (EC 3.1.3.15), encoded by ach:Achl_2388.
- NAD + L-Histidinol <=> NADH + H+ + L-Histidinal in the cytosol. Histidinol dehydrogenase (EC 1.1.1.23), encoded by ach:Achl_1585.
- L-Histidinal + H2O + NAD <=> L-Histidine + NADH + 2 H+ in the cytosol. Histidinal dehydrogenase (EC 1.1.1.23), encoded by ach:Achl_1585.
- L-Histidine => Urocanate + NH3 in the cytosol. L-Histidine Ammonia-Lyase (Urocanate-Forming) (EC 4.3.1.3), encoded by acry:AC20117_16235 or cof:FOZ74_06770.
- D-erythro-imidazol-glycerol-phosphate => H2O + imidazole acetol-phosphate in the cytosol. D-erythro-1-(Imidazol-4-yl)glycerol 3-phosphate hydro-lyase (EC 4.2.1.19), encoded by acry:AC20117_16845.
- Imidazole acetaldehyde + H2O + NAD <=> 4-Imidazoleacetate + NADH + 2 H+ in the cytosol. Imidazole acetaldehyde:NAD+ oxidoreductase (EC 1.2.1.3), encoded by bme:BMEII0141 or kau:B6264_05070 or sld:T261_0279.

Genes: aru:ASPU41_05125, art:Arth_1470, bbac:EP01_09765, dmi:Desmer_4043, ster:AOA14_10985, byi:BYI23_B009270, acry:AC20117_16265, arn:CGK93_09605, rsa:RSal33209_1322, dku:Desku_1689, acry:AC20117_17875, acry:AC20117_16850, mym:A176_005959, iva:Isova_1456, ach:Achl_2388, ach:Achl_1585, acry:AC20117_17870, bme:BMEII0141, kau:B6264_05070, sld:T261_0279, acry:AC20117_16235, cof:FOZ74_06770, acry:AC20117_16845